Cholesterol biosynthesis 2 in Homo sapiens
Subsystem of blankName (saracardoso/Metabolic_Models), a genome-scale metabolic model of Homo sapiens. It holds 4 reactions and 3 genes.

1. MAR01533, EC 1.3.1.72
   5alpha-cholesta-7,24-dien-3beta-ol + H+ + NADPH → lathosterol + NADP+  (cytosol)
   Genes: DHCR24
   Evidence: PMID 7946524 Closed in the default model.

2. MAR01557, EC 1.14.21.6
   H+ + lathosterol + NADH + O2 → 2 H2O + NAD+ + provitamin D3  (cytosol)
   Genes: SC5D
   Evidence: PMID 11731337, 7946524

3. MAR01565, EC 1.3.1.21
   H+ + NADPH + provitamin D3 → cholesterol + NADP+  (cytosol)
   Genes: DHCR7
   Evidence: PMID 15670717, 7946524, 9465114

4. MAR01558, EC 1.14.21.6
   H+ + lathosterol + NADPH + O2 → 2 H2O + NADP+ + provitamin D3  (cytosol)
   Genes: SC5D
   Evidence: PMID 11731337, 7946524

Genes: DHCR24, SC5D, DHCR7